Diacylglycerol O-acyltransferase 2 (gene DGAT2, UniProt Q96PD7, HMDBP04483, locus 11q13.5); also called Diglyceride acyltransferase 2, Acyl-CoA retinol O-fatty-acyltransferase, ARAT, Retinol O-fatty-acyltransferase (part 22 of 29)

Organism: Homo sapiens

Associated metabolites:
TG(18:3(6Z,9Z,12Z)/18:1(11Z)/18:4(6Z,9Z,12Z,15Z)); TG(18:3(6Z,9Z,12Z)/18:1(11Z)/20:4(8Z,11Z,14Z,17Z)); TG(18:3(6Z,9Z,12Z)/18:1(11Z)/20:5(5Z,8Z,11Z,14Z,17Z)); TG(18:3(6Z,9Z,12Z)/18:1(11Z)/22:5(7Z,10Z,13Z,16Z,19Z)); TG(18:3(6Z,9Z,12Z)/18:1(11Z)/22:6(4Z,7Z,10Z,13Z,16Z,19Z)); TG(18:3(6Z,9Z,12Z)/18:1(11Z)/O-18:0); TG(18:3(6Z,9Z,12Z)/18:1(9Z)/18:3(6Z,9Z,12Z)); TG(18:3(6Z,9Z,12Z)/18:1(9Z)/20:2n6); TG(18:3(6Z,9Z,12Z)/18:1(9Z)/20:3n6); TG(18:3(6Z,9Z,12Z)/18:1(9Z)/20:4(5Z,8Z,11Z,14Z)); TG(18:3(6Z,9Z,12Z)/18:1(9Z)/22:2(13Z,16Z)); TG(18:3(6Z,9Z,12Z)/18:1(9Z)/22:4(7Z,10Z,13Z,16Z)); TG(18:3(6Z,9Z,12Z)/18:1(9Z)/22:5(4Z,7Z,10Z,13Z,16Z)); TG(18:3(6Z,9Z,12Z)/18:1(9Z)/18:3(9Z,12Z,15Z)); TG(18:3(6Z,9Z,12Z)/18:1(9Z)/18:4(6Z,9Z,12Z,15Z)); TG(18:3(6Z,9Z,12Z)/18:1(9Z)/20:4(8Z,11Z,14Z,17Z)); TG(18:3(6Z,9Z,12Z)/18:1(9Z)/20:5(5Z,8Z,11Z,14Z,17Z)); TG(18:3(6Z,9Z,12Z)/18:1(9Z)/22:5(7Z,10Z,13Z,16Z,19Z)); TG(18:3(6Z,9Z,12Z)/18:1(9Z)/22:6(4Z,7Z,10Z,13Z,16Z,19Z)); TG(18:3(6Z,9Z,12Z)/18:1(9Z)/O-18:0); TG(18:3(6Z,9Z,12Z)/20:1(11Z)/18:3(6Z,9Z,12Z)); TG(18:3(6Z,9Z,12Z)/20:1(11Z)/20:2n6); TG(18:3(6Z,9Z,12Z)/20:1(11Z)/20:3n6); TG(18:3(6Z,9Z,12Z)/20:1(11Z)/20:4(5Z,8Z,11Z,14Z)); TG(18:3(6Z,9Z,12Z)/20:1(11Z)/22:2(13Z,16Z)); TG(18:3(6Z,9Z,12Z)/20:1(11Z)/22:4(7Z,10Z,13Z,16Z)); TG(18:3(6Z,9Z,12Z)/20:1(11Z)/22:5(4Z,7Z,10Z,13Z,16Z)); TG(18:3(6Z,9Z,12Z)/20:1(11Z)/18:3(9Z,12Z,15Z)); TG(18:3(6Z,9Z,12Z)/20:1(11Z)/18:4(6Z,9Z,12Z,15Z)); TG(18:3(6Z,9Z,12Z)/20:1(11Z)/20:4(8Z,11Z,14Z,17Z)); TG(18:3(6Z,9Z,12Z)/20:1(11Z)/20:5(5Z,8Z,11Z,14Z,17Z)); TG(18:3(6Z,9Z,12Z)/20:1(11Z)/22:5(7Z,10Z,13Z,16Z,19Z)); TG(18:3(6Z,9Z,12Z)/20:1(11Z)/22:6(4Z,7Z,10Z,13Z,16Z,19Z)); TG(18:3(6Z,9Z,12Z)/20:1(11Z)/O-18:0); TG(18:3(6Z,9Z,12Z)/20:3(5Z,8Z,11Z)/18:3(6Z,9Z,12Z)); TG(18:3(6Z,9Z,12Z)/20:3(5Z,8Z,11Z)/20:2n6); TG(18:3(6Z,9Z,12Z)/20:3(5Z,8Z,11Z)/20:3n6); TG(18:3(6Z,9Z,12Z)/20:3(5Z,8Z,11Z)/20:4(5Z,8Z,11Z,14Z)); TG(18:3(6Z,9Z,12Z)/20:3(5Z,8Z,11Z)/22:2(13Z,16Z)); TG(18:3(6Z,9Z,12Z)/20:3(5Z,8Z,11Z)/22:4(7Z,10Z,13Z,16Z)); TG(18:3(6Z,9Z,12Z)/20:3(5Z,8Z,11Z)/22:5(4Z,7Z,10Z,13Z,16Z)); TG(18:3(6Z,9Z,12Z)/20:3(5Z,8Z,11Z)/18:3(9Z,12Z,15Z)); TG(18:3(6Z,9Z,12Z)/20:3(5Z,8Z,11Z)/18:4(6Z,9Z,12Z,15Z)); TG(18:3(6Z,9Z,12Z)/20:3(5Z,8Z,11Z)/20:4(8Z,11Z,14Z,17Z)); TG(18:3(6Z,9Z,12Z)/20:3(5Z,8Z,11Z)/20:5(5Z,8Z,11Z,14Z,17Z)); TG(18:3(6Z,9Z,12Z)/20:3(5Z,8Z,11Z)/22:5(7Z,10Z,13Z,16Z,19Z)); TG(18:3(6Z,9Z,12Z)/20:3(5Z,8Z,11Z)/22:6(4Z,7Z,10Z,13Z,16Z,19Z)); TG(18:3(6Z,9Z,12Z)/20:3(5Z,8Z,11Z)/O-18:0); TG(18:3(6Z,9Z,12Z)/22:1(13Z)/18:3(6Z,9Z,12Z)); TG(18:3(6Z,9Z,12Z)/22:1(13Z)/20:2n6); TG(18:3(6Z,9Z,12Z)/22:1(13Z)/20:3n6); TG(18:3(6Z,9Z,12Z)/22:1(13Z)/20:4(5Z,8Z,11Z,14Z)); TG(18:3(6Z,9Z,12Z)/22:1(13Z)/22:2(13Z,16Z)); TG(18:3(6Z,9Z,12Z)/22:1(13Z)/22:4(7Z,10Z,13Z,16Z)); TG(18:3(6Z,9Z,12Z)/22:1(13Z)/22:5(4Z,7Z,10Z,13Z,16Z)); TG(18:3(6Z,9Z,12Z)/22:1(13Z)/18:3(9Z,12Z,15Z)); TG(18:3(6Z,9Z,12Z)/22:1(13Z)/18:4(6Z,9Z,12Z,15Z)); TG(18:3(6Z,9Z,12Z)/22:1(13Z)/20:4(8Z,11Z,14Z,17Z)); TG(18:3(6Z,9Z,12Z)/22:1(13Z)/20:5(5Z,8Z,11Z,14Z,17Z)); TG(18:3(6Z,9Z,12Z)/22:1(13Z)/22:5(7Z,10Z,13Z,16Z,19Z)); TG(18:3(6Z,9Z,12Z)/22:1(13Z)/22:6(4Z,7Z,10Z,13Z,16Z,19Z)); TG(18:3(6Z,9Z,12Z)/22:1(13Z)/O-18:0); TG(18:3(6Z,9Z,12Z)/24:1(15Z)/18:3(6Z,9Z,12Z)); TG(18:3(6Z,9Z,12Z)/24:1(15Z)/20:2n6); TG(18:3(6Z,9Z,12Z)/24:1(15Z)/20:3n6); TG(18:3(6Z,9Z,12Z)/24:1(15Z)/20:4(5Z,8Z,11Z,14Z)); TG(18:3(6Z,9Z,12Z)/24:1(15Z)/22:2(13Z,16Z)); TG(18:3(6Z,9Z,12Z)/24:1(15Z)/22:4(7Z,10Z,13Z,16Z)); TG(18:3(6Z,9Z,12Z)/24:1(15Z)/22:5(4Z,7Z,10Z,13Z,16Z)); TG(18:3(6Z,9Z,12Z)/24:1(15Z)/18:3(9Z,12Z,15Z)); TG(18:3(6Z,9Z,12Z)/24:1(15Z)/18:4(6Z,9Z,12Z,15Z)); TG(18:3(6Z,9Z,12Z)/24:1(15Z)/20:4(8Z,11Z,14Z,17Z)); TG(18:3(6Z,9Z,12Z)/24:1(15Z)/20:5(5Z,8Z,11Z,14Z,17Z)); TG(18:3(6Z,9Z,12Z)/24:1(15Z)/22:5(7Z,10Z,13Z,16Z,19Z)); TG(18:3(6Z,9Z,12Z)/24:1(15Z)/22:6(4Z,7Z,10Z,13Z,16Z,19Z)); TG(18:3(6Z,9Z,12Z)/24:1(15Z)/O-18:0); TG(18:3(6Z,9Z,12Z)/18:2(9Z,12Z)/18:3(6Z,9Z,12Z)); TG(18:3(6Z,9Z,12Z)/18:2(9Z,12Z)/20:2n6); TG(18:3(6Z,9Z,12Z)/18:2(9Z,12Z)/20:3n6); TG(18:3(6Z,9Z,12Z)/18:2(9Z,12Z)/20:4(5Z,8Z,11Z,14Z)); TG(18:3(6Z,9Z,12Z)/18:2(9Z,12Z)/22:2(13Z,16Z)); TG(18:3(6Z,9Z,12Z)/18:2(9Z,12Z)/22:4(7Z,10Z,13Z,16Z)); TG(18:3(6Z,9Z,12Z)/18:2(9Z,12Z)/22:5(4Z,7Z,10Z,13Z,16Z)); TG(18:3(6Z,9Z,12Z)/18:2(9Z,12Z)/18:3(9Z,12Z,15Z)); TG(18:3(6Z,9Z,12Z)/18:2(9Z,12Z)/18:4(6Z,9Z,12Z,15Z)); TG(18:3(6Z,9Z,12Z)/18:2(9Z,12Z)/20:4(8Z,11Z,14Z,17Z)); TG(18:3(6Z,9Z,12Z)/18:2(9Z,12Z)/20:5(5Z,8Z,11Z,14Z,17Z)); TG(18:3(6Z,9Z,12Z)/18:2(9Z,12Z)/22:5(7Z,10Z,13Z,16Z,19Z)); TG(18:3(6Z,9Z,12Z)/18:2(9Z,12Z)/22:6(4Z,7Z,10Z,13Z,16Z,19Z)); TG(18:3(6Z,9Z,12Z)/18:2(9Z,12Z)/O-18:0); TG(18:3(6Z,9Z,12Z)/18:3(6Z,9Z,12Z)/18:3(6Z,9Z,12Z)); TG(18:3(6Z,9Z,12Z)/18:3(6Z,9Z,12Z)/20:2n6); TG(18:3(6Z,9Z,12Z)/18:3(6Z,9Z,12Z)/20:3n6); TG(18:3(6Z,9Z,12Z)/18:3(6Z,9Z,12Z)/20:4(5Z,8Z,11Z,14Z)); TG(18:3(6Z,9Z,12Z)/18:3(6Z,9Z,12Z)/22:2(13Z,16Z)); TG(18:3(6Z,9Z,12Z)/18:3(6Z,9Z,12Z)/22:4(7Z,10Z,13Z,16Z)); TG(18:3(6Z,9Z,12Z)/18:3(6Z,9Z,12Z)/22:5(4Z,7Z,10Z,13Z,16Z)); TG(18:3(6Z,9Z,12Z)/18:3(6Z,9Z,12Z)/18:3(9Z,12Z,15Z)); TG(18:3(6Z,9Z,12Z)/18:3(6Z,9Z,12Z)/18:4(6Z,9Z,12Z,15Z)); TG(18:3(6Z,9Z,12Z)/18:3(6Z,9Z,12Z)/20:4(8Z,11Z,14Z,17Z)); TG(18:3(6Z,9Z,12Z)/18:3(6Z,9Z,12Z)/20:5(5Z,8Z,11Z,14Z,17Z)); TG(18:3(6Z,9Z,12Z)/18:3(6Z,9Z,12Z)/22:5(7Z,10Z,13Z,16Z,19Z)); TG(18:3(6Z,9Z,12Z)/18:3(6Z,9Z,12Z)/22:6(4Z,7Z,10Z,13Z,16Z,19Z)); TG(18:3(6Z,9Z,12Z)/18:3(6Z,9Z,12Z)/O-18:0); TG(18:3(6Z,9Z,12Z)/20:2n6/18:3(6Z,9Z,12Z)); TG(18:3(6Z,9Z,12Z)/20:2n6/20:2n6); TG(18:3(6Z,9Z,12Z)/20:2n6/20:3n6); TG(18:3(6Z,9Z,12Z)/20:2n6/20:4(5Z,8Z,11Z,14Z)); TG(18:3(6Z,9Z,12Z)/20:2n6/22:2(13Z,16Z)); TG(18:3(6Z,9Z,12Z)/20:2n6/22:4(7Z,10Z,13Z,16Z)); TG(18:3(6Z,9Z,12Z)/20:2n6/22:5(4Z,7Z,10Z,13Z,16Z)); TG(18:3(6Z,9Z,12Z)/20:2n6/18:3(9Z,12Z,15Z)); TG(18:3(6Z,9Z,12Z)/20:2n6/18:4(6Z,9Z,12Z,15Z)); TG(18:3(6Z,9Z,12Z)/20:2n6/20:4(8Z,11Z,14Z,17Z)); TG(18:3(6Z,9Z,12Z)/20:2n6/20:5(5Z,8Z,11Z,14Z,17Z)); TG(18:3(6Z,9Z,12Z)/20:2n6/22:5(7Z,10Z,13Z,16Z,19Z)); TG(18:3(6Z,9Z,12Z)/20:2n6/22:6(4Z,7Z,10Z,13Z,16Z,19Z)); TG(18:3(6Z,9Z,12Z)/20:2n6/O-18:0); TG(18:3(6Z,9Z,12Z)/20:3n6/18:3(6Z,9Z,12Z)); TG(18:3(6Z,9Z,12Z)/20:3n6/20:2n6); TG(18:3(6Z,9Z,12Z)/20:3n6/20:3n6); TG(18:3(6Z,9Z,12Z)/20:3n6/20:4(5Z,8Z,11Z,14Z)); TG(18:3(6Z,9Z,12Z)/20:3n6/22:2(13Z,16Z)); TG(18:3(6Z,9Z,12Z)/20:3n6/22:4(7Z,10Z,13Z,16Z)); TG(18:3(6Z,9Z,12Z)/20:3n6/22:5(4Z,7Z,10Z,13Z,16Z)); TG(18:3(6Z,9Z,12Z)/20:3n6/18:3(9Z,12Z,15Z)); TG(18:3(6Z,9Z,12Z)/20:3n6/18:4(6Z,9Z,12Z,15Z)); TG(18:3(6Z,9Z,12Z)/20:3n6/20:4(8Z,11Z,14Z,17Z)); TG(18:3(6Z,9Z,12Z)/20:3n6/20:5(5Z,8Z,11Z,14Z,17Z)); TG(18:3(6Z,9Z,12Z)/20:3n6/22:5(7Z,10Z,13Z,16Z,19Z)); TG(18:3(6Z,9Z,12Z)/20:3n6/22:6(4Z,7Z,10Z,13Z,16Z,19Z)); TG(18:3(6Z,9Z,12Z)/20:3n6/O-18:0); TG(18:3(6Z,9Z,12Z)/20:4(5Z,8Z,11Z,14Z)/18:3(6Z,9Z,12Z)); TG(18:3(6Z,9Z,12Z)/20:4(5Z,8Z,11Z,14Z)/20:2n6); TG(18:3(6Z,9Z,12Z)/20:4(5Z,8Z,11Z,14Z)/20:3n6); TG(18:3(6Z,9Z,12Z)/20:4(5Z,8Z,11Z,14Z)/20:4(5Z,8Z,11Z,14Z)); TG(18:3(6Z,9Z,12Z)/20:4(5Z,8Z,11Z,14Z)/22:2(13Z,16Z)); TG(18:3(6Z,9Z,12Z)/20:4(5Z,8Z,11Z,14Z)/22:4(7Z,10Z,13Z,16Z)); TG(18:3(6Z,9Z,12Z)/20:4(5Z,8Z,11Z,14Z)/22:5(4Z,7Z,10Z,13Z,16Z)); TG(18:3(6Z,9Z,12Z)/20:4(5Z,8Z,11Z,14Z)/18:3(9Z,12Z,15Z)); TG(18:3(6Z,9Z,12Z)/20:4(5Z,8Z,11Z,14Z)/18:4(6Z,9Z,12Z,15Z)); TG(18:3(6Z,9Z,12Z)/20:4(5Z,8Z,11Z,14Z)/20:4(8Z,11Z,14Z,17Z)); TG(18:3(6Z,9Z,12Z)/20:4(5Z,8Z,11Z,14Z)/20:5(5Z,8Z,11Z,14Z,17Z)); TG(18:3(6Z,9Z,12Z)/20:4(5Z,8Z,11Z,14Z)/22:5(7Z,10Z,13Z,16Z,19Z)); TG(18:3(6Z,9Z,12Z)/20:4(5Z,8Z,11Z,14Z)/22:6(4Z,7Z,10Z,13Z,16Z,19Z)); TG(18:3(6Z,9Z,12Z)/20:4(5Z,8Z,11Z,14Z)/O-18:0); TG(18:3(6Z,9Z,12Z)/22:2(13Z,16Z)/18:3(6Z,9Z,12Z)); TG(18:3(6Z,9Z,12Z)/22:2(13Z,16Z)/20:2n6); TG(18:3(6Z,9Z,12Z)/22:2(13Z,16Z)/20:3n6); TG(18:3(6Z,9Z,12Z)/22:2(13Z,16Z)/20:4(5Z,8Z,11Z,14Z)); TG(18:3(6Z,9Z,12Z)/22:2(13Z,16Z)/22:2(13Z,16Z)); TG(18:3(6Z,9Z,12Z)/22:2(13Z,16Z)/22:4(7Z,10Z,13Z,16Z)); TG(18:3(6Z,9Z,12Z)/22:2(13Z,16Z)/22:5(4Z,7Z,10Z,13Z,16Z)); TG(18:3(6Z,9Z,12Z)/22:2(13Z,16Z)/18:3(9Z,12Z,15Z)); TG(18:3(6Z,9Z,12Z)/22:2(13Z,16Z)/18:4(6Z,9Z,12Z,15Z)); TG(18:3(6Z,9Z,12Z)/22:2(13Z,16Z)/20:4(8Z,11Z,14Z,17Z)); TG(18:3(6Z,9Z,12Z)/22:2(13Z,16Z)/20:5(5Z,8Z,11Z,14Z,17Z)); TG(18:3(6Z,9Z,12Z)/22:2(13Z,16Z)/22:5(7Z,10Z,13Z,16Z,19Z)); TG(18:3(6Z,9Z,12Z)/22:2(13Z,16Z)/22:6(4Z,7Z,10Z,13Z,16Z,19Z)); TG(18:3(6Z,9Z,12Z)/22:2(13Z,16Z)/O-18:0); TG(18:3(6Z,9Z,12Z)/22:4(7Z,10Z,13Z,16Z)/18:3(6Z,9Z,12Z)); TG(18:3(6Z,9Z,12Z)/22:4(7Z,10Z,13Z,16Z)/20:2n6); TG(18:3(6Z,9Z,12Z)/22:4(7Z,10Z,13Z,16Z)/20:3n6); TG(18:3(6Z,9Z,12Z)/22:4(7Z,10Z,13Z,16Z)/20:4(5Z,8Z,11Z,14Z)); TG(18:3(6Z,9Z,12Z)/22:4(7Z,10Z,13Z,16Z)/22:2(13Z,16Z)); TG(18:3(6Z,9Z,12Z)/22:4(7Z,10Z,13Z,16Z)/22:4(7Z,10Z,13Z,16Z)); TG(18:3(6Z,9Z,12Z)/22:4(7Z,10Z,13Z,16Z)/22:5(4Z,7Z,10Z,13Z,16Z)); TG(18:3(6Z,9Z,12Z)/22:4(7Z,10Z,13Z,16Z)/18:3(9Z,12Z,15Z)); TG(18:3(6Z,9Z,12Z)/22:4(7Z,10Z,13Z,16Z)/18:4(6Z,9Z,12Z,15Z)); TG(18:3(6Z,9Z,12Z)/22:4(7Z,10Z,13Z,16Z)/20:4(8Z,11Z,14Z,17Z)); TG(18:3(6Z,9Z,12Z)/22:4(7Z,10Z,13Z,16Z)/20:5(5Z,8Z,11Z,14Z,17Z)); TG(18:3(6Z,9Z,12Z)/22:4(7Z,10Z,13Z,16Z)/22:5(7Z,10Z,13Z,16Z,19Z)); TG(18:3(6Z,9Z,12Z)/22:4(7Z,10Z,13Z,16Z)/22:6(4Z,7Z,10Z,13Z,16Z,19Z)); TG(18:3(6Z,9Z,12Z)/22:4(7Z,10Z,13Z,16Z)/O-18:0); TG(18:3(6Z,9Z,12Z)/22:5(4Z,7Z,10Z,13Z,16Z)/18:3(6Z,9Z,12Z)); TG(18:3(6Z,9Z,12Z)/22:5(4Z,7Z,10Z,13Z,16Z)/20:2n6); TG(18:3(6Z,9Z,12Z)/22:5(4Z,7Z,10Z,13Z,16Z)/20:3n6); TG(18:3(6Z,9Z,12Z)/22:5(4Z,7Z,10Z,13Z,16Z)/20:4(5Z,8Z,11Z,14Z)); TG(18:3(6Z,9Z,12Z)/22:5(4Z,7Z,10Z,13Z,16Z)/22:2(13Z,16Z)); TG(18:3(6Z,9Z,12Z)/22:5(4Z,7Z,10Z,13Z,16Z)/22:4(7Z,10Z,13Z,16Z)); TG(18:3(6Z,9Z,12Z)/22:5(4Z,7Z,10Z,13Z,16Z)/22:5(4Z,7Z,10Z,13Z,16Z)); TG(18:3(6Z,9Z,12Z)/22:5(4Z,7Z,10Z,13Z,16Z)/18:3(9Z,12Z,15Z)); TG(18:3(6Z,9Z,12Z)/22:5(4Z,7Z,10Z,13Z,16Z)/18:4(6Z,9Z,12Z,15Z)); TG(18:3(6Z,9Z,12Z)/22:5(4Z,7Z,10Z,13Z,16Z)/20:4(8Z,11Z,14Z,17Z)); TG(18:3(6Z,9Z,12Z)/22:5(4Z,7Z,10Z,13Z,16Z)/20:5(5Z,8Z,11Z,14Z,17Z)); TG(18:3(6Z,9Z,12Z)/22:5(4Z,7Z,10Z,13Z,16Z)/22:5(7Z,10Z,13Z,16Z,19Z)); TG(18:3(6Z,9Z,12Z)/22:5(4Z,7Z,10Z,13Z,16Z)/22:6(4Z,7Z,10Z,13Z,16Z,19Z)); TG(18:3(6Z,9Z,12Z)/22:5(4Z,7Z,10Z,13Z,16Z)/O-18:0); TG(18:3(6Z,9Z,12Z)/18:3(9Z,12Z,15Z)/18:3(6Z,9Z,12Z)); TG(18:3(6Z,9Z,12Z)/18:3(9Z,12Z,15Z)/20:2n6); TG(18:3(6Z,9Z,12Z)/18:3(9Z,12Z,15Z)/20:3n6); TG(18:3(6Z,9Z,12Z)/18:3(9Z,12Z,15Z)/20:4(5Z,8Z,11Z,14Z)); TG(18:3(6Z,9Z,12Z)/18:3(9Z,12Z,15Z)/22:2(13Z,16Z)); TG(18:3(6Z,9Z,12Z)/18:3(9Z,12Z,15Z)/22:4(7Z,10Z,13Z,16Z)); TG(18:3(6Z,9Z,12Z)/18:3(9Z,12Z,15Z)/22:5(4Z,7Z,10Z,13Z,16Z)); TG(18:3(6Z,9Z,12Z)/18:3(9Z,12Z,15Z)/18:3(9Z,12Z,15Z)); TG(18:3(6Z,9Z,12Z)/18:3(9Z,12Z,15Z)/18:4(6Z,9Z,12Z,15Z)); TG(18:3(6Z,9Z,12Z)/18:3(9Z,12Z,15Z)/20:4(8Z,11Z,14Z,17Z)); TG(18:3(6Z,9Z,12Z)/18:3(9Z,12Z,15Z)/20:5(5Z,8Z,11Z,14Z,17Z)); TG(18:3(6Z,9Z,12Z)/18:3(9Z,12Z,15Z)/22:5(7Z,10Z,13Z,16Z,19Z)); TG(18:3(6Z,9Z,12Z)/18:3(9Z,12Z,15Z)/22:6(4Z,7Z,10Z,13Z,16Z,19Z)); TG(18:3(6Z,9Z,12Z)/18:3(9Z,12Z,15Z)/O-18:0); TG(18:3(6Z,9Z,12Z)/18:4(6Z,9Z,12Z,15Z)/18:3(6Z,9Z,12Z)); TG(18:3(6Z,9Z,12Z)/18:4(6Z,9Z,12Z,15Z)/20:2n6); TG(18:3(6Z,9Z,12Z)/18:4(6Z,9Z,12Z,15Z)/20:3n6); TG(18:3(6Z,9Z,12Z)/18:4(6Z,9Z,12Z,15Z)/20:4(5Z,8Z,11Z,14Z)); TG(18:3(6Z,9Z,12Z)/18:4(6Z,9Z,12Z,15Z)/22:2(13Z,16Z)); TG(18:3(6Z,9Z,12Z)/18:4(6Z,9Z,12Z,15Z)/22:4(7Z,10Z,13Z,16Z)); TG(18:3(6Z,9Z,12Z)/18:4(6Z,9Z,12Z,15Z)/22:5(4Z,7Z,10Z,13Z,16Z)); TG(18:3(6Z,9Z,12Z)/18:4(6Z,9Z,12Z,15Z)/18:3(9Z,12Z,15Z)); TG(18:3(6Z,9Z,12Z)/18:4(6Z,9Z,12Z,15Z)/18:4(6Z,9Z,12Z,15Z)); TG(18:3(6Z,9Z,12Z)/18:4(6Z,9Z,12Z,15Z)/20:4(8Z,11Z,14Z,17Z)); TG(18:3(6Z,9Z,12Z)/18:4(6Z,9Z,12Z,15Z)/20:5(5Z,8Z,11Z,14Z,17Z)); TG(18:3(6Z,9Z,12Z)/18:4(6Z,9Z,12Z,15Z)/22:5(7Z,10Z,13Z,16Z,19Z)); TG(18:3(6Z,9Z,12Z)/18:4(6Z,9Z,12Z,15Z)/22:6(4Z,7Z,10Z,13Z,16Z,19Z)); TG(18:3(6Z,9Z,12Z)/18:4(6Z,9Z,12Z,15Z)/O-18:0); TG(18:3(6Z,9Z,12Z)/20:4(8Z,11Z,14Z,17Z)/18:3(6Z,9Z,12Z)); TG(18:3(6Z,9Z,12Z)/20:4(8Z,11Z,14Z,17Z)/20:2n6); TG(18:3(6Z,9Z,12Z)/20:4(8Z,11Z,14Z,17Z)/20:3n6); TG(18:3(6Z,9Z,12Z)/20:4(8Z,11Z,14Z,17Z)/20:4(5Z,8Z,11Z,14Z)); TG(18:3(6Z,9Z,12Z)/20:4(8Z,11Z,14Z,17Z)/22:2(13Z,16Z)); TG(18:3(6Z,9Z,12Z)/20:4(8Z,11Z,14Z,17Z)/22:4(7Z,10Z,13Z,16Z)); TG(18:3(6Z,9Z,12Z)/20:4(8Z,11Z,14Z,17Z)/22:5(4Z,7Z,10Z,13Z,16Z)); TG(18:3(6Z,9Z,12Z)/20:4(8Z,11Z,14Z,17Z)/18:3(9Z,12Z,15Z)); TG(18:3(6Z,9Z,12Z)/20:4(8Z,11Z,14Z,17Z)/18:4(6Z,9Z,12Z,15Z)); TG(18:3(6Z,9Z,12Z)/20:4(8Z,11Z,14Z,17Z)/20:4(8Z,11Z,14Z,17Z)); TG(18:3(6Z,9Z,12Z)/20:4(8Z,11Z,14Z,17Z)/20:5(5Z,8Z,11Z,14Z,17Z)); TG(18:3(6Z,9Z,12Z)/20:4(8Z,11Z,14Z,17Z)/22:5(7Z,10Z,13Z,16Z,19Z)); TG(18:3(6Z,9Z,12Z)/20:4(8Z,11Z,14Z,17Z)/22:6(4Z,7Z,10Z,13Z,16Z,19Z)); TG(18:3(6Z,9Z,12Z)/20:4(8Z,11Z,14Z,17Z)/O-18:0); TG(18:3(6Z,9Z,12Z)/20:5(5Z,8Z,11Z,14Z,17Z)/18:3(6Z,9Z,12Z)); TG(18:3(6Z,9Z,12Z)/20:5(5Z,8Z,11Z,14Z,17Z)/20:2n6); TG(18:3(6Z,9Z,12Z)/20:5(5Z,8Z,11Z,14Z,17Z)/20:3n6); TG(18:3(6Z,9Z,12Z)/20:5(5Z,8Z,11Z,14Z,17Z)/20:4(5Z,8Z,11Z,14Z)); TG(18:3(6Z,9Z,12Z)/20:5(5Z,8Z,11Z,14Z,17Z)/22:2(13Z,16Z)); TG(18:3(6Z,9Z,12Z)/20:5(5Z,8Z,11Z,14Z,17Z)/22:4(7Z,10Z,13Z,16Z)); TG(18:3(6Z,9Z,12Z)/20:5(5Z,8Z,11Z,14Z,17Z)/22:5(4Z,7Z,10Z,13Z,16Z)); TG(18:3(6Z,9Z,12Z)/20:5(5Z,8Z,11Z,14Z,17Z)/18:3(9Z,12Z,15Z)); TG(18:3(6Z,9Z,12Z)/20:5(5Z,8Z,11Z,14Z,17Z)/18:4(6Z,9Z,12Z,15Z)); TG(18:3(6Z,9Z,12Z)/20:5(5Z,8Z,11Z,14Z,17Z)/20:4(8Z,11Z,14Z,17Z)); TG(18:3(6Z,9Z,12Z)/20:5(5Z,8Z,11Z,14Z,17Z)/20:5(5Z,8Z,11Z,14Z,17Z)); TG(18:3(6Z,9Z,12Z)/20:5(5Z,8Z,11Z,14Z,17Z)/22:5(7Z,10Z,13Z,16Z,19Z)); TG(18:3(6Z,9Z,12Z)/20:5(5Z,8Z,11Z,14Z,17Z)/22:6(4Z,7Z,10Z,13Z,16Z,19Z)); TG(18:3(6Z,9Z,12Z)/20:5(5Z,8Z,11Z,14Z,17Z)/O-18:0); TG(18:3(6Z,9Z,12Z)/22:5(7Z,10Z,13Z,16Z,19Z)/18:3(6Z,9Z,12Z)); TG(18:3(6Z,9Z,12Z)/22:5(7Z,10Z,13Z,16Z,19Z)/20:2n6); TG(18:3(6Z,9Z,12Z)/22:5(7Z,10Z,13Z,16Z,19Z)/20:3n6); TG(18:3(6Z,9Z,12Z)/22:5(7Z,10Z,13Z,16Z,19Z)/20:4(5Z,8Z,11Z,14Z)); TG(18:3(6Z,9Z,12Z)/22:5(7Z,10Z,13Z,16Z,19Z)/22:2(13Z,16Z)); TG(18:3(6Z,9Z,12Z)/22:5(7Z,10Z,13Z,16Z,19Z)/22:4(7Z,10Z,13Z,16Z)); TG(18:3(6Z,9Z,12Z)/22:5(7Z,10Z,13Z,16Z,19Z)/22:5(4Z,7Z,10Z,13Z,16Z)); TG(18:3(6Z,9Z,12Z)/22:5(7Z,10Z,13Z,16Z,19Z)/18:3(9Z,12Z,15Z)); TG(18:3(6Z,9Z,12Z)/22:5(7Z,10Z,13Z,16Z,19Z)/18:4(6Z,9Z,12Z,15Z)); TG(18:3(6Z,9Z,12Z)/22:5(7Z,10Z,13Z,16Z,19Z)/20:4(8Z,11Z,14Z,17Z)); TG(18:3(6Z,9Z,12Z)/22:5(7Z,10Z,13Z,16Z,19Z)/20:5(5Z,8Z,11Z,14Z,17Z)); TG(18:3(6Z,9Z,12Z)/22:5(7Z,10Z,13Z,16Z,19Z)/22:5(7Z,10Z,13Z,16Z,19Z)); TG(18:3(6Z,9Z,12Z)/22:5(7Z,10Z,13Z,16Z,19Z)/22:6(4Z,7Z,10Z,13Z,16Z,19Z)); TG(18:3(6Z,9Z,12Z)/22:5(7Z,10Z,13Z,16Z,19Z)/O-18:0); TG(18:3(6Z,9Z,12Z)/22:6(4Z,7Z,10Z,13Z,16Z,19Z)/18:3(6Z,9Z,12Z)); TG(18:3(6Z,9Z,12Z)/22:6(4Z,7Z,10Z,13Z,16Z,19Z)/20:2n6); TG(18:3(6Z,9Z,12Z)/22:6(4Z,7Z,10Z,13Z,16Z,19Z)/20:3n6); TG(18:3(6Z,9Z,12Z)/22:6(4Z,7Z,10Z,13Z,16Z,19Z)/20:4(5Z,8Z,11Z,14Z)); TG(18:3(6Z,9Z,12Z)/22:6(4Z,7Z,10Z,13Z,16Z,19Z)/22:2(13Z,16Z)); TG(18:3(6Z,9Z,12Z)/22:6(4Z,7Z,10Z,13Z,16Z,19Z)/22:4(7Z,10Z,13Z,16Z)); TG(18:3(6Z,9Z,12Z)/22:6(4Z,7Z,10Z,13Z,16Z,19Z)/22:5(4Z,7Z,10Z,13Z,16Z)); TG(18:3(6Z,9Z,12Z)/22:6(4Z,7Z,10Z,13Z,16Z,19Z)/18:3(9Z,12Z,15Z)); TG(18:3(6Z,9Z,12Z)/22:6(4Z,7Z,10Z,13Z,16Z,19Z)/18:4(6Z,9Z,12Z,15Z)); TG(18:3(6Z,9Z,12Z)/22:6(4Z,7Z,10Z,13Z,16Z,19Z)/20:4(8Z,11Z,14Z,17Z)); TG(18:3(6Z,9Z,12Z)/22:6(4Z,7Z,10Z,13Z,16Z,19Z)/20:5(5Z,8Z,11Z,14Z,17Z)); TG(18:3(6Z,9Z,12Z)/22:6(4Z,7Z,10Z,13Z,16Z,19Z)/22:5(7Z,10Z,13Z,16Z,19Z)); TG(18:3(6Z,9Z,12Z)/22:6(4Z,7Z,10Z,13Z,16Z,19Z)/22:6(4Z,7Z,10Z,13Z,16Z,19Z)); TG(18:3(6Z,9Z,12Z)/22:6(4Z,7Z,10Z,13Z,16Z,19Z)/O-18:0); TG(18:3(6Z,9Z,12Z)/O-18:0/18:3(6Z,9Z,12Z)); TG(18:3(6Z,9Z,12Z)/O-18:0/20:2n6); TG(18:3(6Z,9Z,12Z)/O-18:0/20:3n6); TG(18:3(6Z,9Z,12Z)/O-18:0/20:4(5Z,8Z,11Z,14Z)); TG(18:3(6Z,9Z,12Z)/O-18:0/22:2(13Z,16Z)); TG(18:3(6Z,9Z,12Z)/O-18:0/22:4(7Z,10Z,13Z,16Z)); TG(18:3(6Z,9Z,12Z)/O-18:0/22:5(4Z,7Z,10Z,13Z,16Z)); TG(18:3(6Z,9Z,12Z)/O-18:0/18:3(9Z,12Z,15Z)); TG(18:3(6Z,9Z,12Z)/O-18:0/18:4(6Z,9Z,12Z,15Z)); TG(18:3(6Z,9Z,12Z)/O-18:0/20:4(8Z,11Z,14Z,17Z)); TG(18:3(6Z,9Z,12Z)/O-18:0/20:5(5Z,8Z,11Z,14Z,17Z)); TG(18:3(6Z,9Z,12Z)/O-18:0/22:5(7Z,10Z,13Z,16Z,19Z)); TG(18:3(6Z,9Z,12Z)/O-18:0/22:6(4Z,7Z,10Z,13Z,16Z,19Z)); TG(20:2n6/14:0/20:2n6); TG(20:2n6/14:0/20:3n6); TG(20:2n6/14:0/20:4(5Z,8Z,11Z,14Z)); TG(20:2n6/14:0/22:2(13Z,16Z)); TG(20:2n6/14:0/22:4(7Z,10Z,13Z,16Z)); TG(20:2n6/14:0/22:5(4Z,7Z,10Z,13Z,16Z)); TG(20:2n6/14:0/18:3(9Z,12Z,15Z)); TG(20:2n6/14:0/18:4(6Z,9Z,12Z,15Z)); TG(20:2n6/14:0/20:4(8Z,11Z,14Z,17Z)); TG(20:2n6/14:0/20:5(5Z,8Z,11Z,14Z,17Z)); TG(20:2n6/14:0/22:5(7Z,10Z,13Z,16Z,19Z)); TG(20:2n6/14:0/22:6(4Z,7Z,10Z,13Z,16Z,19Z)); TG(20:2n6/14:0/O-18:0); TG(20:2n6/15:0/20:2n6); TG(20:2n6/15:0/20:3n6); TG(20:2n6/15:0/20:4(5Z,8Z,11Z,14Z)); TG(20:2n6/15:0/22:2(13Z,16Z)); TG(20:2n6/15:0/22:4(7Z,10Z,13Z,16Z)); TG(20:2n6/15:0/22:5(4Z,7Z,10Z,13Z,16Z)); TG(20:2n6/15:0/18:3(9Z,12Z,15Z)); TG(20:2n6/15:0/18:4(6Z,9Z,12Z,15Z)); TG(20:2n6/15:0/20:4(8Z,11Z,14Z,17Z)); TG(20:2n6/15:0/20:5(5Z,8Z,11Z,14Z,17Z)); TG(20:2n6/15:0/22:5(7Z,10Z,13Z,16Z,19Z)); TG(20:2n6/15:0/22:6(4Z,7Z,10Z,13Z,16Z,19Z)); TG(20:2n6/15:0/O-18:0); TG(20:2n6/16:0/20:2n6); TG(20:2n6/16:0/20:3n6); TG(20:2n6/16:0/20:4(5Z,8Z,11Z,14Z)); TG(20:2n6/16:0/22:2(13Z,16Z)); TG(20:2n6/16:0/22:4(7Z,10Z,13Z,16Z)); TG(20:2n6/16:0/22:5(4Z,7Z,10Z,13Z,16Z)); TG(20:2n6/16:0/18:3(9Z,12Z,15Z)); TG(20:2n6/16:0/18:4(6Z,9Z,12Z,15Z)); TG(20:2n6/16:0/20:4(8Z,11Z,14Z,17Z)); TG(20:2n6/16:0/20:5(5Z,8Z,11Z,14Z,17Z)); TG(20:2n6/16:0/22:5(7Z,10Z,13Z,16Z,19Z)); TG(20:2n6/16:0/22:6(4Z,7Z,10Z,13Z,16Z,19Z)); TG(20:2n6/16:0/O-18:0); TG(20:2n6/18:0/20:2n6); TG(20:2n6/18:0/20:3n6); TG(20:2n6/18:0/20:4(5Z,8Z,11Z,14Z)); TG(20:2n6/18:0/22:2(13Z,16Z)); TG(20:2n6/18:0/22:4(7Z,10Z,13Z,16Z)); TG(20:2n6/18:0/22:5(4Z,7Z,10Z,13Z,16Z)); TG(20:2n6/18:0/18:3(9Z,12Z,15Z)); TG(20:2n6/18:0/18:4(6Z,9Z,12Z,15Z)); TG(20:2n6/18:0/20:4(8Z,11Z,14Z,17Z)); TG(20:2n6/18:0/20:5(5Z,8Z,11Z,14Z,17Z)); TG(20:2n6/18:0/22:5(7Z,10Z,13Z,16Z,19Z)); TG(20:2n6/18:0/22:6(4Z,7Z,10Z,13Z,16Z,19Z)); TG(20:2n6/18:0/O-18:0); TG(20:2n6/20:0/20:2n6); TG(20:2n6/20:0/20:3n6); TG(20:2n6/20:0/20:4(5Z,8Z,11Z,14Z)); TG(20:2n6/20:0/22:2(13Z,16Z)); TG(20:2n6/20:0/22:4(7Z,10Z,13Z,16Z)); TG(20:2n6/20:0/22:5(4Z,7Z,10Z,13Z,16Z)); TG(20:2n6/20:0/18:3(9Z,12Z,15Z)); TG(20:2n6/20:0/18:4(6Z,9Z,12Z,15Z)); TG(20:2n6/20:0/20:4(8Z,11Z,14Z,17Z)); TG(20:2n6/20:0/20:5(5Z,8Z,11Z,14Z,17Z)); TG(20:2n6/20:0/22:5(7Z,10Z,13Z,16Z,19Z)); TG(20:2n6/20:0/22:6(4Z,7Z,10Z,13Z,16Z,19Z)); TG(20:2n6/20:0/O-18:0); TG(20:2n6/22:0/20:2n6); TG(20:2n6/22:0/20:3n6); TG(20:2n6/22:0/20:4(5Z,8Z,11Z,14Z)); TG(20:2n6/22:0/22:2(13Z,16Z)); TG(20:2n6/22:0/22:4(7Z,10Z,13Z,16Z)); TG(20:2n6/22:0/22:5(4Z,7Z,10Z,13Z,16Z)); TG(20:2n6/22:0/18:3(9Z,12Z,15Z)); TG(20:2n6/22:0/18:4(6Z,9Z,12Z,15Z)); TG(20:2n6/22:0/20:4(8Z,11Z,14Z,17Z)); TG(20:2n6/22:0/20:5(5Z,8Z,11Z,14Z,17Z)); TG(20:2n6/22:0/22:5(7Z,10Z,13Z,16Z,19Z)); TG(20:2n6/22:0/22:6(4Z,7Z,10Z,13Z,16Z,19Z)); TG(20:2n6/22:0/O-18:0); TG(20:2n6/24:0/20:2n6); TG(20:2n6/24:0/20:3n6); TG(20:2n6/24:0/20:4(5Z,8Z,11Z,14Z)); TG(20:2n6/24:0/22:2(13Z,16Z)); TG(20:2n6/24:0/22:4(7Z,10Z,13Z,16Z)); TG(20:2n6/24:0/22:5(4Z,7Z,10Z,13Z,16Z)); TG(20:2n6/24:0/18:3(9Z,12Z,15Z)); TG(20:2n6/24:0/18:4(6Z,9Z,12Z,15Z)); TG(20:2n6/24:0/20:4(8Z,11Z,14Z,17Z)); TG(20:2n6/24:0/20:5(5Z,8Z,11Z,14Z,17Z)); TG(20:2n6/24:0/22:5(7Z,10Z,13Z,16Z,19Z)); TG(20:2n6/24:0/22:6(4Z,7Z,10Z,13Z,16Z,19Z)); TG(20:2n6/24:0/O-18:0); TG(20:2n6/14:1(9Z)/20:2n6); TG(20:2n6/14:1(9Z)/20:3n6); TG(20:2n6/14:1(9Z)/20:4(5Z,8Z,11Z,14Z)); TG(20:2n6/14:1(9Z)/22:2(13Z,16Z)); TG(20:2n6/14:1(9Z)/22:4(7Z,10Z,13Z,16Z)); TG(20:2n6/14:1(9Z)/22:5(4Z,7Z,10Z,13Z,16Z)); TG(20:2n6/14:1(9Z)/18:3(9Z,12Z,15Z)); TG(20:2n6/14:1(9Z)/18:4(6Z,9Z,12Z,15Z)); TG(20:2n6/14:1(9Z)/20:4(8Z,11Z,14Z,17Z)); TG(20:2n6/14:1(9Z)/20:5(5Z,8Z,11Z,14Z,17Z)); TG(20:2n6/14:1(9Z)/22:5(7Z,10Z,13Z,16Z,19Z)); TG(20:2n6/14:1(9Z)/22:6(4Z,7Z,10Z,13Z,16Z,19Z)); TG(20:2n6/14:1(9Z)/O-18:0); TG(20:2n6/16:1(9Z)/20:2n6); TG(20:2n6/16:1(9Z)/20:3n6); TG(20:2n6/16:1(9Z)/20:4(5Z,8Z,11Z,14Z)); TG(20:2n6/16:1(9Z)/22:2(13Z,16Z)); TG(20:2n6/16:1(9Z)/22:4(7Z,10Z,13Z,16Z)); TG(20:2n6/16:1(9Z)/22:5(4Z,7Z,10Z,13Z,16Z)); TG(20:2n6/16:1(9Z)/18:3(9Z,12Z,15Z)); TG(20:2n6/16:1(9Z)/18:4(6Z,9Z,12Z,15Z)); TG(20:2n6/16:1(9Z)/20:4(8Z,11Z,14Z,17Z)); TG(20:2n6/16:1(9Z)/20:5(5Z,8Z,11Z,14Z,17Z)); TG(20:2n6/16:1(9Z)/22:5(7Z,10Z,13Z,16Z,19Z)); TG(20:2n6/16:1(9Z)/22:6(4Z,7Z,10Z,13Z,16Z,19Z)); TG(20:2n6/16:1(9Z)/O-18:0); TG(20:2n6/18:1(11Z)/20:2n6); TG(20:2n6/18:1(11Z)/20:3n6); TG(20:2n6/18:1(11Z)/20:4(5Z,8Z,11Z,14Z)); TG(20:2n6/18:1(11Z)/22:2(13Z,16Z)); TG(20:2n6/18:1(11Z)/22:4(7Z,10Z,13Z,16Z)); TG(20:2n6/18:1(11Z)/22:5(4Z,7Z,10Z,13Z,16Z)); TG(20:2n6/18:1(11Z)/18:3(9Z,12Z,15Z)); TG(20:2n6/18:1(11Z)/18:4(6Z,9Z,12Z,15Z)); TG(20:2n6/18:1(11Z)/20:4(8Z,11Z,14Z,17Z)); TG(20:2n6/18:1(11Z)/20:5(5Z,8Z,11Z,14Z,17Z)); TG(20:2n6/18:1(11Z)/22:5(7Z,10Z,13Z,16Z,19Z)); TG(20:2n6/18:1(11Z)/22:6(4Z,7Z,10Z,13Z,16Z,19Z)); TG(20:2n6/18:1(11Z)/O-18:0); TG(20:2n6/18:1(9Z)/20:2n6); TG(20:2n6/18:1(9Z)/20:3n6); TG(20:2n6/18:1(9Z)/20:4(5Z,8Z,11Z,14Z)); TG(20:2n6/18:1(9Z)/22:2(13Z,16Z)); TG(20:2n6/18:1(9Z)/22:4(7Z,10Z,13Z,16Z)); TG(20:2n6/18:1(9Z)/22:5(4Z,7Z,10Z,13Z,16Z)); TG(20:2n6/18:1(9Z)/18:3(9Z,12Z,15Z)); TG(20:2n6/18:1(9Z)/18:4(6Z,9Z,12Z,15Z)); TG(20:2n6/18:1(9Z)/20:4(8Z,11Z,14Z,17Z)); TG(20:2n6/18:1(9Z)/20:5(5Z,8Z,11Z,14Z,17Z)); TG(20:2n6/18:1(9Z)/22:5(7Z,10Z,13Z,16Z,19Z)); TG(20:2n6/18:1(9Z)/22:6(4Z,7Z,10Z,13Z,16Z,19Z)); TG(20:2n6/18:1(9Z)/O-18:0); TG(20:2n6/20:1(11Z)/20:2n6); TG(20:2n6/20:1(11Z)/20:3n6); TG(20:2n6/20:1(11Z)/20:4(5Z,8Z,11Z,14Z)); TG(20:2n6/20:1(11Z)/22:2(13Z,16Z)); TG(20:2n6/20:1(11Z)/22:4(7Z,10Z,13Z,16Z)); TG(20:2n6/20:1(11Z)/22:5(4Z,7Z,10Z,13Z,16Z)); TG(20:2n6/20:1(11Z)/18:3(9Z,12Z,15Z)); TG(20:2n6/20:1(11Z)/18:4(6Z,9Z,12Z,15Z)); TG(20:2n6/20:1(11Z)/20:4(8Z,11Z,14Z,17Z)); TG(20:2n6/20:1(11Z)/20:5(5Z,8Z,11Z,14Z,17Z)); TG(20:2n6/20:1(11Z)/22:5(7Z,10Z,13Z,16Z,19Z)); TG(20:2n6/20:1(11Z)/22:6(4Z,7Z,10Z,13Z,16Z,19Z)); TG(20:2n6/20:1(11Z)/O-18:0); TG(20:2n6/20:3(5Z,8Z,11Z)/20:2n6); TG(20:2n6/20:3(5Z,8Z,11Z)/20:3n6); TG(20:2n6/20:3(5Z,8Z,11Z)/20:4(5Z,8Z,11Z,14Z)); TG(20:2n6/20:3(5Z,8Z,11Z)/22:2(13Z,16Z)); TG(20:2n6/20:3(5Z,8Z,11Z)/22:4(7Z,10Z,13Z,16Z)); TG(20:2n6/20:3(5Z,8Z,11Z)/22:5(4Z,7Z,10Z,13Z,16Z)); TG(20:2n6/20:3(5Z,8Z,11Z)/18:3(9Z,12Z,15Z)); TG(20:2n6/20:3(5Z,8Z,11Z)/18:4(6Z,9Z,12Z,15Z)); TG(20:2n6/20:3(5Z,8Z,11Z)/20:4(8Z,11Z,14Z,17Z)); TG(20:2n6/20:3(5Z,8Z,11Z)/20:5(5Z,8Z,11Z,14Z,17Z)); TG(20:2n6/20:3(5Z,8Z,11Z)/22:5(7Z,10Z,13Z,16Z,19Z)); TG(20:2n6/20:3(5Z,8Z,11Z)/22:6(4Z,7Z,10Z,13Z,16Z,19Z)); TG(20:2n6/20:3(5Z,8Z,11Z)/O-18:0); TG(20:2n6/22:1(13Z)/20:2n6); TG(20:2n6/22:1(13Z)/20:3n6); TG(20:2n6/22:1(13Z)/20:4(5Z,8Z,11Z,14Z)); TG(20:2n6/22:1(13Z)/22:2(13Z,16Z)); TG(20:2n6/22:1(13Z)/22:4(7Z,10Z,13Z,16Z)); TG(20:2n6/22:1(13Z)/22:5(4Z,7Z,10Z,13Z,16Z)); TG(20:2n6/22:1(13Z)/18:3(9Z,12Z,15Z)); TG(20:2n6/22:1(13Z)/18:4(6Z,9Z,12Z,15Z)); TG(20:2n6/22:1(13Z)/20:4(8Z,11Z,14Z,17Z)); TG(20:2n6/22:1(13Z)/20:5(5Z,8Z,11Z,14Z,17Z)); TG(20:2n6/22:1(13Z)/22:5(7Z,10Z,13Z,16Z,19Z)); TG(20:2n6/22:1(13Z)/22:6(4Z,7Z,10Z,13Z,16Z,19Z)); TG(20:2n6/22:1(13Z)/O-18:0); TG(20:2n6/24:1(15Z)/20:2n6); TG(20:2n6/24:1(15Z)/20:3n6); TG(20:2n6/24:1(15Z)/20:4(5Z,8Z,11Z,14Z)); TG(20:2n6/24:1(15Z)/22:2(13Z,16Z)); TG(20:2n6/24:1(15Z)/22:4(7Z,10Z,13Z,16Z)); TG(20:2n6/24:1(15Z)/22:5(4Z,7Z,10Z,13Z,16Z)); TG(20:2n6/24:1(15Z)/18:3(9Z,12Z,15Z)); TG(20:2n6/24:1(15Z)/18:4(6Z,9Z,12Z,15Z)); TG(20:2n6/24:1(15Z)/20:4(8Z,11Z,14Z,17Z)); TG(20:2n6/24:1(15Z)/20:5(5Z,8Z,11Z,14Z,17Z)); TG(20:2n6/24:1(15Z)/22:5(7Z,10Z,13Z,16Z,19Z)); TG(20:2n6/24:1(15Z)/22:6(4Z,7Z,10Z,13Z,16Z,19Z)); TG(20:2n6/24:1(15Z)/O-18:0)